Bifidobacterium shunt in Phytophthora infestans
Subsystem of 16bestgem Phytophthora infestans, a genome-scale metabolic model of Phytophthora infestans. It holds 12 reactions and 73 genes.

1. Sedoheptulose-7-phosphate:D-glyceraldehyde-3-phosphate
   D-sedoheptulose 7-phosphate + D-glyceraldehyde 3-phosphate <-> D-ribose 5-phosphate + D-xylulose 5-phosphate  (cytosol)
   Genes: (PITG_01752T0) or (PITG_09305T0)

2. D-Ribose-5-phosphate ketol-isomerase
   D-ribose 5-phosphate <-> D-ribulose 5-phosphate  (cytosol)
   Genes: (PITG_04665T0) or (PITG_11766T0) or (PITG_10077T0)

3. D-Ribulose-5-phosphate 3-epimerase
   D-ribulose 5-phosphate <-> D-xylulose 5-phosphate  (cytosol)
   Genes: PITG_03992T0 and PITG_20687T0

4. 2-Phospho-D-glycerate hydro-lyase
   2-phospho-D-glycerate <-> phosphoenolpyruvate + H2O  (cytosol)
   Genes: (PITG_03700T0 and PITG_03698T0) or (PITG_14195T0) or (PITG_16057T0) or (PITG_06260T0) or (PITG_20261T0)

5. ATP:pyruvate O2-phosphotransferase
   H+ + phosphoenolpyruvate + ADP -> pyruvate + ATP  (cytosol)
   Genes: (PITG_09393T0 and PITG_09394T0 and PITG_02757T0 and PITG_09400T0) or (PITG_16335T0) or (PITG_07405T0) or (PITG_02757T0) or (PITG_09393T0 and PITG_09394T0 and PITG_09400T0) or (PITG_19977T0 and PITG_07575T0)

6. 2-Phospho-D-glycerate 2,3-phosphomutase
   2-phospho-D-glycerate <-> 3-phospho-D-glycerate  (cytosol)
   Genes: (PITG_02425T0) or (PITG_18080T0 and PITG_02939T0 and PITG_02951T0 and PITG_18079T0 and PITG_02940T0 and PITG_18076T0) or (PITG_21359T0 and PITG_04850T0) or (PITG_13749T0) or (PITG_07400T0) or (PITG_00806T0) or (PITG_17966T0) or (PITG_11028T0)

7. ATP:3-phospho-D-glycerate 1-phosphotransferase
   3-phospho-D-glycerate + ATP <-> 3-phospho-D-glyceroyl phosphate + ADP  (cytosol)
   Genes: (PITG_00132T0) or (PITG_05946T0) or (PITG_19932T0) or (PITG_09402T0) or (PITG_05314T0) or (PITG_02276T0 and PITG_13341T0 and PITG_02274T0 and PITG_02275T0) or (PITG_02425T0) or (PITG_15640T0)

8. D-Glyceraldehyde-3-phosphate:NAD+ oxidoreductase(phosphorylating)
   D-glyceraldehyde 3-phosphate + phosphate + NAD+ <-> H+ + 3-phospho-D-glyceroyl phosphate + NADH  (cytosol)
   Genes: (PITG_07887T0) or (PITG_20970T0 and PITG_01940T0 and PITG_01938T0 and PITG_01939T0) or (PITG_22103T0 and PITG_19493T0 and PITG_16047T0) or (PITG_19961T0 and PITG_19495T0) or (PITG_16048T0)

9. ATP:acetate phosphotransferase
   ATP + acetate <-> ADP + acetyl phosphate  (cytosol)
   Genes: PITG_18248T0

10. ATP:D-glucose 6-phosphotransferase
   D-glucopyranose + ATP -> D-glucopyranose 6-phosphate + ADP + H+  (cytosol)
   Genes: (PITG_06021T0 and PITG_06016T0 and PITG_06015T0 and PITG_06022T0 and PITG_06019T0 and PITG_21313T0) or (PITG_09540T0) or (PITG_02500T0) or (PITG_11565T0) or (PITG_03365T0) or (PITG_20465T0) or (PITG_06017T0)

11. beta-D-Glucose 6-phosphate ketol-isomerase
   α-D-glucose 6-phosphate <-> β-D-fructofuranose 6-phosphate  (cytosol)
   Genes: (PITG_01862T0) or (PITG_16459T0) or (PITG_19174T0)

12. Sedoheptulose-7-phosphate:D-glyceraldehyde-3-phosphate
   D-sedoheptulose 7-phosphate + D-glyceraldehyde 3-phosphate <-> β-D-fructofuranose 6-phosphate + D-erythrose 4-phosphate  (cytosol)
   Genes: PITG_05636T0

Genes: PITG_01752T0, PITG_09305T0, PITG_03700T0, PITG_03698T0, PITG_14195T0, PITG_16057T0, PITG_06260T0, PITG_20261T0, PITG_02425T0, PITG_18080T0, PITG_02939T0, PITG_02951T0, PITG_18079T0, PITG_02940T0, PITG_18076T0, PITG_21359T0, PITG_04850T0, PITG_13749T0, PITG_07400T0, PITG_00806T0, PITG_17966T0, PITG_11028T0, PITG_18248T0, PITG_07887T0, PITG_20970T0, PITG_01940T0, PITG_01938T0, PITG_01939T0, PITG_22103T0, PITG_19493T0, PITG_16047T0, PITG_19961T0, PITG_19495T0, PITG_16048T0, PITG_06021T0, PITG_06016T0, PITG_06015T0, PITG_06022T0, PITG_06019T0, PITG_21313T0, PITG_09540T0, PITG_02500T0, PITG_11565T0, PITG_03365T0, PITG_20465T0, PITG_06017T0, PITG_09393T0, PITG_09394T0, PITG_02757T0, PITG_09400T0, PITG_16335T0, PITG_07405T0, PITG_19977T0, PITG_07575T0, PITG_01862T0, PITG_16459T0, PITG_19174T0, PITG_00132T0, PITG_05946T0, PITG_19932T0, PITG_09402T0, PITG_05314T0, PITG_02276T0, PITG_13341T0, PITG_02274T0, PITG_02275T0, PITG_15640T0, PITG_04665T0, PITG_11766T0, PITG_10077T0, PITG_03992T0, PITG_20687T0, PITG_05636T0